Fatty acid synthesis in Pseudomonas fragi F1794 (part 2 of 2)
Subsystem of AGORA2 Pseudomonas fragi F1794, a genome-scale metabolic model of Pseudomonas fragi F1794, version 2.01. It holds 124 reactions and 30 genes.
Reactions are grouped by the subsystem they have in other AGORA2 strains.

- 8-methyl-3-hydroxy-decanoyl-ACP => 8-methyl-trans-dec-2-enoyl-ACP + Water in the cytoplasm. 8-methyl-3-hydroxy-decanoyl-ACP hydro-lyase (EC 4.2.1.59), no gene assigned.
- 8-methyl-trans-dec-2-enoyl-ACP + proton + Nicotinamide adenine dinucleotide - reduced => 8-methyl-decanoyl-ACP + Nicotinamide adenine dinucleotide in the cytoplasm. 8-methyl-trans-dec-2-enoyl-ACPNAD+ oxidoreductase (A-specific) (EC 1.3.1.9), encoded by CJU80_RS18445 or CJU80_RS04800.
- 8-methyl-decanoyl-ACP + proton + Malonyl-[acyl-carrier protein] => 10-methyl-3-oxo-dodecanoyl-ACP + acyl carrier protein + Carbon dioxide in the cytoplasm. 8-methyl-decanoyl-ACPmalonyl-[acyl-carrier-protein] C-acyltransferase (decarboxylating) (EC 2.3.1.41), encoded by CJU80_RS22340 and (CJU80_RS14285 or CJU80_RS13955).
- 10-methyl-3-oxo-dodecanoyl-ACP + proton + Nicotinamide adenine dinucleotide phosphate - reduced <=> 10-methyl-3-hydroxy-dodecanoyl-ACP + Nicotinamide adenine dinucleotide phosphate in the cytoplasm. 10-methyl-3-oxo-dodecanoyl-ACPNADP+ oxidoreductase (EC 1.1.1.100), encoded by CJU80_RS04805 or CJU80_RS13445 or CJU80_RS22330 or CJU80_RS23960 or CJU80_RS10015 or CJU80_RS13465 or CJU80_RS19420 or CJU80_RS13635.
- 10-methyl-3-hydroxy-dodecanoyl-ACP => 10-methyl-trans-dodec-2-enoyl-ACP + Water in the cytoplasm. 10-methyl-3-hydroxy-dodecanoyl-ACP hydro-lyase (EC 4.2.1.59), no gene assigned.
- 10-methyl-trans-dodec-2-enoyl-ACP + proton + Nicotinamide adenine dinucleotide - reduced => 10-methyl-dodecanoyl-ACP + Nicotinamide adenine dinucleotide in the cytoplasm. 10-methyl-trans-dodec-2-enoyl-ACPNAD+ oxidoreductase (A-specific) (EC 1.3.1.9), encoded by CJU80_RS04800 or CJU80_RS18445.
- 4-methyl-pentanoyl-ACP + proton + Malonyl-[acyl-carrier protein] => 6-methyl-3-oxo-heptanoyl-ACP + acyl carrier protein + Carbon dioxide in the cytoplasm. 4-methyl-pentanoyl-ACPmalonyl-[acyl-carrier-protein] C-acyltransferase (decarboxylating) (EC 2.3.1.41), encoded by (CJU80_RS14285 or CJU80_RS13955) and CJU80_RS22340.
- 6-methyl-3-oxo-heptanoyl-ACP + proton + Nicotinamide adenine dinucleotide phosphate - reduced <=> 6-methyl-3-hydroxy-heptanoyl-ACP + Nicotinamide adenine dinucleotide phosphate in the cytoplasm. 6-methyl-3-oxo-heptanoyl-ACPNADP+ oxidoreductase (EC 1.1.1.100), encoded by CJU80_RS23960 or CJU80_RS10015 or CJU80_RS13465 or CJU80_RS19420 or CJU80_RS13635 or CJU80_RS22330 or CJU80_RS04805 or CJU80_RS13445.
- Butyryl-ACP (n-C4:0ACP) + proton + Malonyl-[acyl-carrier protein] => 3-Oxohexanoyl-[acyl-carrier protein] + acyl carrier protein + Carbon dioxide in the cytoplasm. 3-oxoacyl-[acyl-carrier-protein] synthase (n-C6:0) (EC 2.3.1.41), encoded by (CJU80_RS22340 and (CJU80_RS14285 or CJU80_RS13955)) or CJU80_RS14470.
- 3-Oxohexanoyl-[acyl-carrier protein] + proton + Nicotinamide adenine dinucleotide phosphate - reduced <=> (R)-3-Hydroxyhexanoyl-[acyl-carrier protein] + Nicotinamide adenine dinucleotide phosphate in the cytoplasm. 3-oxoacyl-[acyl-carrier-protein] reductase (n-C6:0) (EC 1.1.1.100), encoded by CJU80_RS22330 or CJU80_RS23960 or CJU80_RS10015 or CJU80_RS13465 or CJU80_RS19420 or CJU80_RS13635 or CJU80_RS04805 or CJU80_RS13445.
- 6-methyl-heptanoyl-ACP + proton + Malonyl-[acyl-carrier protein] => 8-methyl-3-oxo-nonanoyl-ACP + acyl carrier protein + Carbon dioxide in the cytoplasm. 6-methyl-heptanoyl-ACPmalonyl-[acyl-carrier-protein] C-acyltransferase (decarboxylating) (EC 2.3.1.41), encoded by (CJU80_RS13955 or CJU80_RS14285) and CJU80_RS22340.
- 8-methyl-3-oxo-nonanoyl-ACP + proton + Nicotinamide adenine dinucleotide phosphate - reduced <=> 8-methyl-3-hydroxy-nonanoyl-ACP + Nicotinamide adenine dinucleotide phosphate in the cytoplasm. 8-methyl-3-oxo-nonanoyl-ACPNADP+ oxidoreductase (EC 1.1.1.100), encoded by CJU80_RS10015 or CJU80_RS23960 or CJU80_RS13465 or CJU80_RS19420 or CJU80_RS13635 or CJU80_RS22330 or CJU80_RS04805 or CJU80_RS13445.
- proton + Hexanoyl-ACP (n-C6:0ACP) + Malonyl-[acyl-carrier protein] => 3-Oxooctanoyl-[acyl-carrier protein] + acyl carrier protein + Carbon dioxide in the cytoplasm. 3-oxoacyl-[acyl-carrier-protein] synthase (n-C8:0) (EC 2.3.1.41), encoded by ((CJU80_RS14285 or CJU80_RS13955) and CJU80_RS22340) or CJU80_RS14470.
- 3-Oxooctanoyl-[acyl-carrier protein] + proton + Nicotinamide adenine dinucleotide phosphate - reduced <=> (R)-3-Hydroxyoctanoyl-[acyl-carrier protein] + Nicotinamide adenine dinucleotide phosphate in the cytoplasm. 3-oxoacyl-[acyl-carrier-protein] reductase (n-C8:0) (EC 1.1.1.100), encoded by CJU80_RS22330 or CJU80_RS19420 or CJU80_RS13635 or CJU80_RS23960 or CJU80_RS10015 or CJU80_RS13465 or CJU80_RS04805 or CJU80_RS13445.
- 8-methyl-nonanoyl-ACP + proton + Malonyl-[acyl-carrier protein] => 10-methyl-3-oxo-undecanoyl-ACP + acyl carrier protein + Carbon dioxide in the cytoplasm. 8-methyl-nonanoyl-ACPmalonyl-[acyl-carrier-protein] C-acyltransferase (decarboxylating) (EC 2.3.1.41), encoded by (CJU80_RS14285 or CJU80_RS13955) and CJU80_RS22340.
- 10-methyl-3-oxo-undecanoyl-ACP + proton + Nicotinamide adenine dinucleotide phosphate - reduced <=> 10-methyl-3-hydroxy-undecanoyl-ACP + Nicotinamide adenine dinucleotide phosphate in the cytoplasm. 10-methyl-3-oxo-undecanoyl-ACPNADP+ oxidoreductase (EC 1.1.1.100), encoded by CJU80_RS04805 or CJU80_RS13445 or CJU80_RS22330 or CJU80_RS19420 or CJU80_RS13635 or CJU80_RS10015 or CJU80_RS23960 or CJU80_RS13465.
- Acetyl-ACP + proton + Malonyl-[acyl-carrier protein] => acyl carrier protein + Acetoacetyl-ACP + Carbon dioxide in the cytoplasm. beta-ketoacyl-ACP synthase (EC 2.3.1.41), encoded by ((CJU80_RS14285 or CJU80_RS13955) and CJU80_RS22340) or CJU80_RS14470.
- Acetoacetyl-ACP + proton + Nicotinamide adenine dinucleotide phosphate - reduced <=> (3R)-3-Hydroxyacyl-[acyl-carrier protein] + Nicotinamide adenine dinucleotide phosphate in the cytoplasm. 3-oxoacyl-[acyl-carrier-protein] reductase (n-C4:0) (EC 1.1.1.100), encoded by CJU80_RS13445 or CJU80_RS04805 or CJU80_RS22330 or CJU80_RS13465 or CJU80_RS10015 or CJU80_RS23960 or CJU80_RS13635 or CJU80_RS19420.
- 10-methyl-trans-undec-2-enoyl-ACP + proton + Nicotinamide adenine dinucleotide - reduced => 10-methyl-undecanoyl-ACP + Nicotinamide adenine dinucleotide in the cytoplasm. 10-methyl-trans-undec-2-enoyl-ACPNAD+ oxidoreductase (A-specific) (EC 1.3.1.9), encoded by CJU80_RS18445 or CJU80_RS04800.
- proton + Nicotinamide adenine dinucleotide - reduced + trans-Dodec-2-enoyl-[acyl-carrier protein] => Dodecanoyl-ACP (n-C12:0ACP) + Nicotinamide adenine dinucleotide in the cytoplasm. enoyl-[acyl-carrier-protein] reductase (NADH) (n-C12:0) (EC 1.3.1.9), encoded by CJU80_RS04800 or CJU80_RS18445.
- 12-methyl-trans-tridec-2-enoyl-ACP + proton + Nicotinamide adenine dinucleotide - reduced => 12-methyl-tridecanoyl-ACP + Nicotinamide adenine dinucleotide in the cytoplasm. 12-methyl-trans-tridec-2-enoyl-ACPNAD+ oxidoreductase (A-specific) (EC 1.3.1.9), encoded by CJU80_RS04800 or CJU80_RS18445.
- proton + Nicotinamide adenine dinucleotide - reduced + trans-Tetradec-2-enoyl-[acyl-carrier protein] => Myristoyl-ACP (n-C14:0ACP) + Nicotinamide adenine dinucleotide in the cytoplasm. enoyl-[acyl-carrier-protein] reductase (NADH) (n-C14:0) (EC 1.3.1.9), encoded by CJU80_RS18445 or CJU80_RS04800.
- 14-methyl-trans-pentadec-2-enoyl-ACP + proton + Nicotinamide adenine dinucleotide - reduced => 14-methyl-pentadecanoyl-ACP + Nicotinamide adenine dinucleotide in the cytoplasm. 14-methyl-trans-pentadec-2-enoyl-ACPNAD+ oxidoreductase (A-specific) (EC 1.3.1.9), encoded by CJU80_RS04800 or CJU80_RS18445.
- proton + Nicotinamide adenine dinucleotide - reduced + trans-Hexadec-2-enoyl-[acyl-carrier protein] => Nicotinamide adenine dinucleotide + Palmitoyl-ACP (n-C16:0ACP) in the cytoplasm. enoyl-[acyl-carrier-protein] reductase (NADH) (n-C16:0) (EC 1.3.1.9), encoded by CJU80_RS04800 or CJU80_RS18445.
- proton + Nicotinamide adenine dinucleotide - reduced + trans-octadec-2-enoyl-[acyl-carrier protein] => Nicotinamide adenine dinucleotide + Octadecanoyl-ACP (n-C18:0ACP) in the cytoplasm. enoyl-[acyl-carrier-protein] reductase (NADH) (n-C18:0) (EC 1.3.1.9), encoded by CJU80_RS18445 or CJU80_RS04800.
- But-2-enoyl-[acyl-carrier protein] + proton + Nicotinamide adenine dinucleotide - reduced => Butyryl-ACP (n-C4:0ACP) + Nicotinamide adenine dinucleotide in the cytoplasm. enoyl-[acyl-carrier-protein] reductase (NADH) (n-C4:0) (EC 1.3.1.9), encoded by CJU80_RS18445 or CJU80_RS04800.
- 4-methyl-trans-pent-2-enoyl-ACP + proton + Nicotinamide adenine dinucleotide - reduced => 4-methyl-pentanoyl-ACP + Nicotinamide adenine dinucleotide in the cytoplasm. 4-methyl-trans-pent-2-enoyl-ACPNAD+ oxidoreductase (A-specific) (EC 1.3.1.9), encoded by CJU80_RS18445 or CJU80_RS04800.
- proton + Nicotinamide adenine dinucleotide - reduced + trans-Hex-2-enoyl-[acyl-carrier protein] => Hexanoyl-ACP (n-C6:0ACP) + Nicotinamide adenine dinucleotide in the cytoplasm. enoyl-[acyl-carrier-protein] reductase (NADH) (n-C6:0) (EC 1.3.1.9), encoded by CJU80_RS04800 or CJU80_RS18445.
- 6-methyl-trans-hept-2-enoyl-ACP + proton + Nicotinamide adenine dinucleotide - reduced => 6-methyl-heptanoyl-ACP + Nicotinamide adenine dinucleotide in the cytoplasm. 6-methyl-trans-hept-2-enoyl-ACPNAD+ oxidoreductase (A-specific) (EC 1.3.1.9), encoded by CJU80_RS04800 or CJU80_RS18445.
- proton + Nicotinamide adenine dinucleotide - reduced + trans-Oct-2-enoyl-[acyl-carrier protein] => Nicotinamide adenine dinucleotide + Octanoyl-ACP (n-C8:0ACP) in the cytoplasm. enoyl-[acyl-carrier-protein] reductase (NADH) (n-C8:0) (EC 1.3.1.9), encoded by CJU80_RS04800 or CJU80_RS18445.
- 8-methyl-trans-non-2-enoyl-ACP + proton + Nicotinamide adenine dinucleotide - reduced => 8-methyl-nonanoyl-ACP + Nicotinamide adenine dinucleotide in the cytoplasm. 8-methyl-trans-non-2-enoyl-ACPNAD+ oxidoreductase (A-specific) (EC 1.3.1.9), encoded by CJU80_RS18445 or CJU80_RS04800.
- 2-Methylprop-2-enoyl-CoA + Water => (S)-3-Hydroxyisobutyryl-CoA in the cytoplasm. 3-hydroxyacyl-CoA dehydratase (3-hydroxyisobutyryl-CoA) (EC 4.2.1.17), encoded by CJU80_RS09765 or CJU80_RS13420 or CJU80_RS04745 or CJU80_RS19025.
- 2-methylcrotonoyl-CoA(4-) + Water <=> (2S,3S)-3-hydroxy-2-methylbutanoyl-CoA(4-) in the cytoplasm. 2-Methylprop-2-enoyl-CoA (2-Methylbut-2-enoyl-CoA) (EC 4.2.1.17), encoded by CJU80_RS04745 or CJU80_RS13420 or CJU80_RS19025.
- (2S,3S)-3-hydroxy-2-methylbutanoyl-CoA(4-) + Nicotinamide adenine dinucleotide <=> 2-methylacetoacetyl-CoA(4-) + proton + Nicotinamide adenine dinucleotide - reduced in the cytoplasm. 3-hydroxyacyl-CoA dehydrogenase (2-Methylacetoacetyl-CoA) (EC 1.1.1.35), encoded by unknown gene and (CJU80_RS21575 or CJU80_RS19025).
- ATP + Coenzyme A + tetradecanoate (n-C14:0) => AMP + Diphosphate + Tetradecanoyl-CoA (n-C14:0CoA) in the cytoplasm. Fatty-Acid- Coenzyme A Ligase (Tetradecanoate) (EC 6.2.1.3), encoded by CJU80_RS10060 or CJU80_RS15735 or CJU80_RS22805 or CJU80_RS17015 or CJU80_RS22810 or CJU80_RS18285 or CJU80_RS15775 or CJU80_RS09720.
- ATP + Coenzyme A + Hexadecanoate (n-C16:0) => AMP + Palmitoyl-CoA (n-C16:0CoA) + Diphosphate in the cytoplasm. C160 Fatty Acid Activation (EC 6.2.1.3), encoded by CJU80_RS10060 or CJU80_RS15735 or CJU80_RS22805 or CJU80_RS22810 or CJU80_RS17015 or CJU80_RS18285 or CJU80_RS15775 or CJU80_RS09720.
- ATP + Coenzyme A + Hexadecenoate (n-C16:1) <=> AMP + Hexadecenoyl-CoA (n-C16:1CoA) + Diphosphate in the cytoplasm. Fatty-Acid- Coenzyme A Ligase (Hexadecenoate), encoded by CJU80_RS10060 or CJU80_RS15735 or CJU80_RS22805 or CJU80_RS17015 or CJU80_RS22810 or CJU80_RS18285 or CJU80_RS15775 or CJU80_RS09720.
- ATP + Coenzyme A + octadecanoate (n-C18:0) => AMP + Diphosphate + Stearoyl-CoA (n-C18:0CoA) in the cytoplasm. C180 Fatty Acid Activation (EC 6.2.1.3), encoded by CJU80_RS10060 or CJU80_RS22805 or CJU80_RS15735 or CJU80_RS15775 or CJU80_RS18285 or CJU80_RS22810 or CJU80_RS17015 or CJU80_RS09720.
- ATP + Coenzyme A + octadecenoate (n-C18:1) => AMP + Octadecenoyl-CoA (n-C18:1CoA) + Diphosphate in the cytoplasm. C181 Fatty Acid Activation (EC 6.2.1.3), encoded by CJU80_RS17015 or CJU80_RS22810 or CJU80_RS18285 or CJU80_RS15775 or CJU80_RS09720 or CJU80_RS10060 or CJU80_RS15735 or CJU80_RS22805.
- ATP + Coenzyme A + Fatty acid (Anteiso-C15:0) <=> fa4coa,Anteiso-C15:0 CoA Anteisopentadecanoyl-CoA + AMP + Diphosphate in the cytoplasm. fatty-acid--CoA ligase (ANTEISO15) (EC 6.2.1.3), encoded by CJU80_RS09720 or CJU80_RS18285 or CJU80_RS15775 or CJU80_RS17015 or CJU80_RS22810 or CJU80_RS22805 or CJU80_RS15735 or CJU80_RS10060.
- ATP + Coenzyme A + Fatty acid (Anteiso-C17:0) <=> fa12coa,Anteiso-C17:0 CoA Anteisoheptadecanoyl-CoA + AMP + Diphosphate in the cytoplasm. fatty-acid--CoA ligase (ANTEISO17) (EC 6.2.1.3), encoded by CJU80_RS22810 or CJU80_RS17015 or CJU80_RS18285 or CJU80_RS15775 or CJU80_RS09720 or CJU80_RS10060 or CJU80_RS15735 or CJU80_RS22805.
- ATP + Coenzyme A + Fatty acid (Iso-C14:0) <=> AMP + fa1coa,Iso-C14:0 CoA Isotetradecanoyl-CoA + Diphosphate in the cytoplasm. fatty-acid--CoA ligase (ISO14) (EC 6.2.1.3), encoded by CJU80_RS15775 or CJU80_RS18285 or CJU80_RS22810 or CJU80_RS17015 or CJU80_RS09720 or CJU80_RS10060 or CJU80_RS22805 or CJU80_RS15735.
- ATP + Coenzyme A + Fatty acid (Iso-C15:0) <=> AMP + fa3coa,Iso-C15:0 CoA Isopentadecanoyl-CoA + Diphosphate in the cytoplasm. fatty-acid--CoA ligase (ISO15) (EC 6.2.1.3), encoded by CJU80_RS17015 or CJU80_RS22810 or CJU80_RS15775 or CJU80_RS18285 or CJU80_RS09720 or CJU80_RS10060 or CJU80_RS15735 or CJU80_RS22805.
- ATP + Coenzyme A + Fatty acid (iso-C16:0) <=> AMP + fa6coa,Iso-C16:0 CoA Isohexadecanoyl-CoA + Diphosphate in the cytoplasm. fatty-acid--CoA ligase (ISO16) (EC 6.2.1.3), encoded by CJU80_RS10060 or CJU80_RS22805 or CJU80_RS15735 or CJU80_RS18285 or CJU80_RS15775 or CJU80_RS17015 or CJU80_RS22810 or CJU80_RS09720.
- ATP + Coenzyme A + Fatty acid (Iso-C17:0) <=> AMP + fa11coa, Iso-C17:0 CoA Isoheptadecanoyl-CoA + Diphosphate in the cytoplasm. fatty-acid--CoA ligase (ISO17) (EC 6.2.1.3), encoded by CJU80_RS09720 or CJU80_RS17015 or CJU80_RS22810 or CJU80_RS15775 or CJU80_RS18285 or CJU80_RS15735 or CJU80_RS22805 or CJU80_RS10060.
- Acetoacetyl-CoA + proton + Nicotinamide adenine dinucleotide - reduced <=> (S)-3-hydroxybutanoyl-CoA(4-) + Nicotinamide adenine dinucleotide in the cytoplasm. 3-hydroxyacyl-CoA dehydrogenase (acetoacetyl-CoA) (EC 1.1.1.35), encoded by (CJU80_RS19025 or CJU80_RS21575) and unknown gene.
- (S)-3-hydroxybutanoyl-CoA(4-) <=> crotonoyl-CoA(4-) + Water in the cytoplasm. 3-hydroxyacyl-CoA dehydratase (3-hydroxybutanoyl-CoA) (EC 4.2.1.17), encoded by CJU80_RS04745 or CJU80_RS19025 or CJU80_RS13420.
- 3-Oxohexanoyl-CoA + proton + Nicotinamide adenine dinucleotide - reduced <=> (S)-3-Hydroxyhexanoyl-CoA + Nicotinamide adenine dinucleotide in the cytoplasm. 3-hydroxyacyl-CoA dehydrogenase (3-oxohexanoyl-CoA) (EC 1.1.1.35), encoded by unknown gene and (CJU80_RS21575 or CJU80_RS19025).
- 3-Oxooctanoyl-CoA + proton + Nicotinamide adenine dinucleotide - reduced <=> (S)-3-Hydroxyoctanoyl-CoA + Nicotinamide adenine dinucleotide in the cytoplasm. 3-hydroxyacyl-CoA dehydrogenase (3-oxooctanoyl-CoA) (EC 1.1.1.35), encoded by (CJU80_RS19025 or CJU80_RS21575) and unknown gene.
- (S)-3-Hydroxyoctanoyl-CoA <=> Water + trans-Oct-2-enoyl-CoA in the cytoplasm. 3-hydroxyacyl-CoA dehydratase (3-hydroxyoctanoyl-CoA) (EC 4.2.1.17), encoded by CJU80_RS13420 or CJU80_RS04745 or CJU80_RS19025.
- proton + Nicotinamide adenine dinucleotide - reduced + trans-Oct-2-enoyl-CoA => Nicotinamide adenine dinucleotide + Octanoyl-CoA (n-C8:0CoA) in the cytoplasm. acyl-CoA dehydrogenase (octanoyl-CoA), reversed (EC 1.3.8.7, 1.3.8.8), encoded by CJU80_RS11890 or CJU80_RS09690 or CJU80_RS13430.
- 3-Oxodecanoyl-CoA + proton + Nicotinamide adenine dinucleotide - reduced <=> (S)-3-Hydroxydecanoyl-CoA + Nicotinamide adenine dinucleotide in the cytoplasm. 3-hydroxyacyl-CoA dehydrogenase (3-oxodecanoyl-CoA) (EC 1.1.1.35), encoded by unknown gene and (CJU80_RS21575 or CJU80_RS19025).
- (S)-3-Hydroxydecanoyl-CoA <=> trans-Dec-2-enoyl-CoA + Water in the cytoplasm. 3-hydroxyacyl-CoA dehydratase (3-hydroxydecanoyl-CoA) (EC 4.2.1.17), encoded by CJU80_RS13420 or CJU80_RS04745 or CJU80_RS19025.
- trans-Dec-2-enoyl-CoA + proton + Nicotinamide adenine dinucleotide - reduced => Decanoyl-CoA (n-C10:0CoA) + Nicotinamide adenine dinucleotide in the cytoplasm. acyl-CoA dehydrogenase (decanoyl-CoA), reversed (EC 1.3.8.7, 1.3.8.8), encoded by CJU80_RS11890 or CJU80_RS09690 or CJU80_RS13430.
- 3-Oxododecanoyl-CoA + proton + Nicotinamide adenine dinucleotide - reduced <=> (S)-3-Hydroxydodecanoyl-CoA + Nicotinamide adenine dinucleotide in the cytoplasm. 3-hydroxyacyl-CoA dehydrogenase (3-oxododecanoyl-CoA) (EC 1.1.1.35), encoded by unknown gene and (CJU80_RS19025 or CJU80_RS21575).
- (S)-3-Hydroxydodecanoyl-CoA <=> trans-Dodec-2-enoyl-CoA + Water in the cytoplasm. 3-hydroxyacyl-CoA dehydratase (3-hydroxydodecanoyl-CoA) (EC 4.2.1.17), encoded by CJU80_RS19025 or CJU80_RS04745 or CJU80_RS13420.
- trans-Dodec-2-enoyl-CoA + proton + Nicotinamide adenine dinucleotide - reduced => Dodecanoyl-CoA (n-C12:0CoA) + Nicotinamide adenine dinucleotide in the cytoplasm. acyl-CoA dehydrogenase (dodecanoyl-CoA), reversed (EC 1.3.8.7, 1.3.8.8), encoded by CJU80_RS13430 or CJU80_RS09690 or CJU80_RS11890.
- 3-Oxotetradecanoyl-CoA + proton + Nicotinamide adenine dinucleotide - reduced <=> (S)-3-Hydroxytetradecanoyl-CoA + Nicotinamide adenine dinucleotide in the cytoplasm. 3-hydroxyacyl-CoA dehydrogenase (3-oxotetradecanoyl-CoA) (EC 1.1.1.35), encoded by (CJU80_RS19025 or CJU80_RS21575) and unknown gene.
- (S)-3-Hydroxytetradecanoyl-CoA <=> Water + trans-Tetradec-2-enoyl-CoA in the cytoplasm. 3-hydroxyacyl-CoA dehydratase (3-hydroxytetradecanoyl-CoA) (EC 4.2.1.17), encoded by CJU80_RS04745 or CJU80_RS13420 or CJU80_RS19025.
- proton + Nicotinamide adenine dinucleotide - reduced + trans-Tetradec-2-enoyl-CoA => Nicotinamide adenine dinucleotide + Tetradecanoyl-CoA (n-C14:0CoA) in the cytoplasm. acyl-CoA dehydrogenase (tetradecanoyl-CoA), reversed (EC 1.3.8.7, 1.3.8.8), encoded by CJU80_RS13430 or CJU80_RS11890 or CJU80_RS09690.
- 3-oxopalmitoyl-CoA(4-) + proton + Nicotinamide adenine dinucleotide - reduced <=> (S)-3-Hydroxyhexadecanoyl-CoA + Nicotinamide adenine dinucleotide in the cytoplasm. 3-hydroxyacyl-CoA dehydrogenase (3-oxohexadecanoyl-CoA) (EC 1.1.1.35), encoded by unknown gene and (CJU80_RS21575 or CJU80_RS19025).
- (S)-3-Hydroxyhexadecanoyl-CoA <=> Water + trans-Hexadec-2-enoyl-CoA in the cytoplasm. 3-hydroxyacyl-CoA dehydratase (3-hydroxyhexadecanoyl-CoA) (EC 4.2.1.17), encoded by CJU80_RS13420 or CJU80_RS04745 or CJU80_RS19025.
- proton + trans-Hexadec-2-enoyl-CoA + Nicotinamide adenine dinucleotide - reduced => Nicotinamide adenine dinucleotide + Palmitoyl-CoA (n-C16:0CoA) in the cytoplasm. acyl-CoA dehydrogenase (hexadecanoyl-CoA), irreversible (EC 1.3.8.7, 1.3.8.8), encoded by CJU80_RS13430 or CJU80_RS11890 or CJU80_RS09690.
- (3S)-3-Hydroxyadipyl-CoA + Nicotinamide adenine dinucleotide => proton + Nicotinamide adenine dinucleotide - reduced + 3-Oxoadipyl-CoA in the cytoplasm. 3-hydroxyadipyl-CoA dehydrogenase (NADH) (EC 1.1.1.35), encoded by (CJU80_RS21575 or CJU80_RS19025) and unknown gene.